One subsystem of 32021.6 (emmamglass/Bacterial_Pathogens_GENRE_Database), a genome-scale metabolic model of Campylobacter jejuni subsp. doylei: 3 reactions and 3 genes.
The model file names no subsystems; reactions are grouped by the subsystem or pathway that their identifiers have in BiGG, VMH, KEGG or MetaCyc, so a group may be only a fragment of its pathway.
Gene identifiers with a prefix, such as bsca:BBSC_0689, appear to be sequence matches in KEGG and can belong to other species.

1. Galactan Galactohydrolase, EC 3.2.1.145, 3.2.1.23
   H2O => beta D-Galactose  (cytosol)
   Genes: bsca:BBSC_0689

2. 4-epimerase, EC 5.1.3.2
   UDP-glucose <=> UDP-galactose  (cytosol)
   Genes: cjd:JJD26997_0590

3. UDP-D-galactopyranose furanomutase, EC 5.4.99.9
   UDP-galactose <=> UDP-D-galacto-1,4-furanose  (cytosol)
   Genes: cjd:JJD26997_0717

Genes: bsca:BBSC_0689, cjd:JJD26997_0590, cjd:JJD26997_0717

Subsystem: Galactose metabolism